Generated from BioCyc Pathway/Genome Database (djinnome/ypes214092cyc): L-arabinose degradation I
Organism: an organism or community that the file does not name
3 reactions and 4 genes.

- L-Arabinose → L-ribulose in the CCO-CYTOSOL. L-Arabinose ketol-isomerase (EC 5.3.1.4), encoded by YPO2253.
- L-ribulose + ATP → H+ + L-ribulose 5-phosphate + ADP in the CCO-CYTOSOL. ATP:L-ribulose 5-phosphotransferase (EC 2.7.1.16), encoded by YPO2254.
- L-ribulose 5-phosphate → D-xylulose 5-phosphate in the CCO-CYTOSOL. L-ribulose-5-phosphate 4-epimerase (EC 5.1.3.4), encoded by (YPO2230) or (YPO3326).